A KEGG organism pathway
Organism: Campylobacter coli RM5611 (Prokaryotes > Bacteria > Campylobacterota > Campylobacter)
Projected from a reference pathway through KEGG orthologs, so not all of it need apply to this organism.

## Reaction sequence 1
1. 5-Phospho-alpha-D-ribose 1-diphosphate <=> 1-(5-Phospho-D-ribosyl)-ATP. 1-(5-Phospho-D-ribosyl)-ATP + Diphosphate <=> ATP + 5-Phospho-alpha-D-ribose 1-diphosphate (R01071, EC 2.4.2.17). Catalysed by ATP phosphoribosyltransferase: hisG (YSU_00865).
2. 1-(5-Phospho-D-ribosyl)-ATP => Phosphoribosyl-AMP. 1-(5-Phospho-D-ribosyl)-ATP + H2O <=> Phosphoribosyl-AMP + Diphosphate (R04035, EC 3.6.1.31). Catalysed by phosphoribosyl-AMP cyclohydrolase / phosphoribosyl-ATP pyrophosphohydrolase: YSU_00835.
3. Phosphoribosyl-AMP => 5-(5-Phospho-D-ribosylaminoformimino)-1-(5-phosphoribosyl)-imidazole-4-carboxamide. Phosphoribosyl-AMP + H2O <=> 5-(5-Phospho-D-ribosylaminoformimino)-1-(5-phosphoribosyl)-imidazole-4-carboxamide (R04037, EC 3.5.4.19). Catalysed by phosphoribosyl-AMP cyclohydrolase / phosphoribosyl-ATP pyrophosphohydrolase: YSU_00835.
4. 5-(5-Phospho-D-ribosylaminoformimino)-1-(5-phosphoribosyl)-imidazole-4-carboxamide <=> N-(5'-Phospho-D-1'-ribulosylformimino)-5-amino-1-(5''-phospho-D-ribosyl)-4-imidazolecarboxamide (R04640, EC 5.3.1.16). Catalysed by phosphoribosylformimino-5-aminoimidazole carboxamide ribotide isomerase: YSU_00845.
5. N-(5'-Phospho-D-1'-ribulosylformimino)-5-amino-1-(5''-phospho-D-ribosyl)-4-imidazolecarboxamide => D-erythro-1-(Imidazol-4-yl)glycerol 3-phosphate. N-(5'-Phospho-D-1'-ribulosylformimino)-5-amino-1-(5''-phospho-D-ribosyl)-4-imidazolecarboxamide + L-Glutamine <=> D-erythro-1-(Imidazol-4-yl)glycerol 3-phosphate + 1-(5'-Phosphoribosyl)-5-amino-4-imidazolecarboxamide + L-Glutamate (R04558, EC 4.3.2.10). Catalysed by imidazole glycerol-phosphate synthase subunit HisF: YSU_00840, YSU_02290; imidazole glycerol-phosphate synthase subunit HisH: YSU_00850, hisH (YSU_02285).
6. D-erythro-1-(Imidazol-4-yl)glycerol 3-phosphate => 3-(Imidazol-4-yl)-2-oxopropyl phosphate. D-erythro-1-(Imidazol-4-yl)glycerol 3-phosphate <=> 3-(Imidazol-4-yl)-2-oxopropyl phosphate + H2O (R03457, EC 4.2.1.19). Catalysed by imidazoleglycerol-phosphate dehydratase / histidinol-phosphatase: YSU_00855.
7. 3-(Imidazol-4-yl)-2-oxopropyl phosphate <=> L-Histidinol phosphate. L-Histidinol phosphate + 2-Oxoglutarate <=> 3-(Imidazol-4-yl)-2-oxopropyl phosphate + L-Glutamate (R03243, EC 2.6.1.9). Catalysed by histidinol-phosphate aminotransferase: YSU_07305.
8. L-Histidinol phosphate => L-Histidinol. L-Histidinol phosphate + H2O <=> L-Histidinol + Orthophosphate (R03013, EC 3.1.3.15). Catalysed by imidazoleglycerol-phosphate dehydratase / histidinol-phosphatase: YSU_00855.
9. L-Histidinol => L-Histidinal. L-Histidinol + NAD+ <=> L-Histidinal + NADH + H+ (R03012, EC 1.1.1.23). Catalysed by histidinol dehydrogenase: hisD (YSU_00860).
10. L-Histidinal => L-Histidine. L-Histidinal + H2O + NAD+ <=> L-Histidine + NADH + H+ (R01163, EC 1.1.1.23). Catalysed by histidinol dehydrogenase: hisD.

## Compounds on the reference map, across all species
L-Glutamate; 2-Oxoglutarate; L-Aspartate; 5-Phospho-alpha-D-ribose 1-diphosphate; L-Histidine; Carnosine; Histamine; N-Formimino-L-glutamate; Urocanate; L-Histidinol; N-Formyl-L-aspartate; N-Formyl-L-glutamate; L-Histidinol phosphate; N(pi)-Methyl-L-histidine; beta-Alanyl-N(pi)-methyl-L-histidine; 3-(Imidazol-4-yl)-2-oxopropyl phosphate; L-Histidinal; 1-(5-Phospho-D-ribosyl)-ATP; Phosphoribosyl-AMP; Imidazole-4-acetate; Imidazol-5-yl-pyruvate; N-Formimino-L-aspartate; 4-Imidazolone-5-propanoate; 1-(5-Phosphoribosyl)imidazole-4-acetate; D-erythro-1-(Imidazol-4-yl)glycerol 3-phosphate; 1-(5'-Phosphoribosyl)-5-amino-4-imidazolecarboxamide; 5-(5-Phospho-D-ribosylaminoformimino)-1-(5-phosphoribosyl)-imidazole-4-carboxamide; N-(5'-Phospho-D-1'-ribulosylformimino)-5-amino-1-(5''-phospho-D-ribosyl)-4-imidazolecarboxamide; N-Methylhistamine; Imidazole-4-acetaldehyde; (1-Ribosylimidazole)-4-acetate; 4-Imidazolone-5-acetate; 4-(beta-Acetylaminoethyl)imidazole; Hydantoin-5-propionate; Imidazole lactate; Ergothioneine; Thiourocanic acid; 4-Oxoglutaramate; Hercynine; Methylimidazole acetaldehyde; Methylimidazoleacetic acid; N-Carbamyl-L-glutamate; Isoglutamine; Formylisoglutamine; Dihydrourocanate; S-(Hercyn-2-yl)-L-cysteine S-oxide; gamma-L-Glutamyl-S-(hercyn-2-yl)-L-cysteine S-oxide

This pathway is Histidine metabolism - Campylobacter coli RM5611.
KEGG pathway ccoi00340
Class: Metabolism > Amino acid metabolism

## Modules complete in this genome
Histidine biosynthesis, PRPP => histidine (M00026)

## Related pathways
Pentose phosphate pathway; Purine metabolism; Alanine, aspartate and glutamate metabolism
